Transport in an organism or community that the file does not name
Subsystem of SsalmonicidaATCC50377 (maureencarey/paradigm), a genome-scale metabolic model of an organism or community that the file does not name. It holds 65 reactions and 22 genes.
The model file names no subsystems; reactions are grouped by the subsystem or pathway that their identifiers have in BiGG, VMH, KEGG or MetaCyc, so a group may be only a fragment of its pathway.

reaction | equation | compartment | EC | gene rule | PMID
GLUt2r: L glutamate transport via proton symport  reversible | L-Glutamate [extracellular] + H+ [extracellular] → L-Glutamate [cytoplasm] + H+ [cytoplasm] | several | - | SS50377_15381-t26_1-p1 | -
INSTt2: Inositol transport in via proton symport | H+ [extracellular] + Myo-Inositol [extracellular] → H+ [cytoplasm] + Myo-Inositol [cytoplasm] | several | - | SS50377_14653-t26_1-p1 | -
CRNabc: L-carnitine transport via ABC system | ATP [cytoplasm] + L-Carnitine [extracellular] + H2O [cytoplasm] → ADP [cytoplasm] + L-Carnitine [cytoplasm] + H+ [cytoplasm] + Phosphate [cytoplasm] | several | - | SS50377_11419-t26_1-p1 or SS50377_14356-t26_1-p1 | -
MOBDabc: Molybdate transport via ABC system | ATP [cytoplasm] + H2O [cytoplasm] + Molybdate [extracellular] → ADP [cytoplasm] + H+ [cytoplasm] + Molybdate [cytoplasm] + Phosphate [cytoplasm] | several | 3.6.3.29 | SS50377_14280-t26_1-p1 | -
SULabc: Sulfate transport via ABC system | ATP [cytoplasm] + H2O [cytoplasm] + Sulfate [extracellular] → ADP [cytoplasm] + H+ [cytoplasm] + Phosphate [cytoplasm] + Sulfate [cytoplasm] | several | 3.6.3.25 | SS50377_17655-t26_1-p1 | -
XYLabc: D-xylose transport via ABC system | ATP [cytoplasm] + H2O [cytoplasm] + D-Xylose [extracellular] → ADP [cytoplasm] + H+ [cytoplasm] + Phosphate [cytoplasm] + D-Xylose [cytoplasm] | several | - | SS50377_11419-t26_1-p1 or SS50377_14356-t26_1-p1 | -
TSULabc: Thiosulfate transport via ABC system | ATP [cytoplasm] + H2O [cytoplasm] + Thiosulfate [extracellular] → ADP [cytoplasm] + H+ [cytoplasm] + Phosphate [cytoplasm] + Thiosulfate [cytoplasm] | several | 3.6.3.25 | SS50377_17655-t26_1-p1 | -
METDabc: D-methionine transport via ABC system | ATP [cytoplasm] + H2O [cytoplasm] + D-Methionine [extracellular] → ADP [cytoplasm] + H+ [cytoplasm] + D-Methionine [cytoplasm] + Phosphate [cytoplasm] | several | - | SS50377_11567-t26_1-p1 or SS50377_15469-t26_1-p1 | -
CTBTabc: Crotonobetaine transport in via ABC system | ATP [cytoplasm] + Crotonobetaine [extracellular] + H2O [cytoplasm] → ADP [cytoplasm] + Crotonobetaine [cytoplasm] + H+ [cytoplasm] + Phosphate [cytoplasm] | several | - | SS50377_14356-t26_1-p1 | -
PROLBabc: Proline betaine transport in via ABC system | ATP [cytoplasm] + H2O [cytoplasm] + Proline betaine [extracellular] → ADP [cytoplasm] + H+ [cytoplasm] + Phosphate [cytoplasm] + Proline betaine [cytoplasm] | several | 3.6.3.32 | SS50377_14356-t26_1-p1 | -
GALt2: D galactose transport in via proton symport | D-Galactose [extracellular] + H+ [extracellular] → D-Galactose [cytoplasm] + H+ [cytoplasm] | several | - | SS50377_11928-t26_1-p1 or SS50377_11992-t26_1-p1 or SS50377_15381-t26_1-p1 or SS50377_17129-t26_1-p1 | -
PIabc: Phosphate transport via ABC system | ATP [cytoplasm] + H2O [cytoplasm] + Phosphate [extracellular] → ADP [cytoplasm] + H+ [cytoplasm] + 2 Phosphate [cytoplasm] | several | 3.6.3.27 | SS50377_14280-t26_1-p1 | -
SPMDabc: Spermidine transport via ABC system | ATP [cytoplasm] + H2O [cytoplasm] + Spermidine [extracellular] → ADP [cytoplasm] + H+ [cytoplasm] + Phosphate [cytoplasm] + Spermidine [cytoplasm] | several | 3.6.3.31 | SS50377_13169-t26_1-p1 or SS50377_13760-t26_1-p1 or SS50377_14356-t26_1-p1 | -
TREabc: Trehalose  transport via ABC system | ATP [cytoplasm] + H2O [cytoplasm] + Trehalose [extracellular] → ADP [cytoplasm] + H+ [cytoplasm] + Phosphate [cytoplasm] + Trehalose [cytoplasm] | several | - | SS50377_14356-t26_1-p1 | -
FE3abc: Iron (III) transport via ABC system | ATP [cytoplasm] + Iron (Fe3+) [extracellular] + H2O [cytoplasm] → ADP [cytoplasm] + Iron (Fe3+) [cytoplasm] + H+ [cytoplasm] + Phosphate [cytoplasm] | several | 3.6.3.30 | SS50377_12476-t26_1-p1 or SS50377_14280-t26_1-p1 or SS50377_16375-t26_1-p1 | -
PTRCabc: Putrescine transport via ABC system | ATP [cytoplasm] + H2O [cytoplasm] + Putrescine [extracellular] → ADP [cytoplasm] + H+ [cytoplasm] + Phosphate [cytoplasm] + Putrescine [cytoplasm] | several | 3.6.3.31 | SS50377_13169-t26_1-p1 or SS50377_14356-t26_1-p1 | -
XYLt2: D-xylose transport in via proton symport | H+ [extracellular] + D-Xylose [extracellular] → H+ [cytoplasm] + D-Xylose [cytoplasm] | several | - | SS50377_11992-t26_1-p1 | -
NaKt_1: Na+/K+ Exchanging ATPase | ATP [cytoplasm] + H2O [cytoplasm] + Potassium [extracellular] + Sodium [cytoplasm] → ADP [cytoplasm] + H+ [cytoplasm] + Potassium [cytoplasm] + Sodium [extracellular] + Phosphate [cytoplasm] | several | 3.6.3.9 | SS50377_16656-t26_1-p1 | -
INSTabc: Inositol transport in via ABC transport | ATP [cytoplasm] + H2O [cytoplasm] + Myo-Inositol [extracellular] → ADP [cytoplasm] + H+ [cytoplasm] + Myo-Inositol [cytoplasm] + Phosphate [cytoplasm] | several | - | SS50377_14356-t26_1-p1 | -
ARSENBabc: Arsenobetaine transport in via ABC system | ARSENOBETAINE C5H11AsO2 [extracellular] + ATP [cytoplasm] + H2O [cytoplasm] → ADP [cytoplasm] + ARSENOBETAINE C5H11AsO2 [cytoplasm] + H+ [cytoplasm] + Phosphate [cytoplasm] | several | - | SS50377_14356-t26_1-p1 | -
CA2abc1: Calcium efflux  via ABC system | ATP [cytoplasm] + Calcium [cytoplasm] + H2O [cytoplasm] → ADP [cytoplasm] + Calcium [extracellular] + H+ [cytoplasm] + Phosphate [cytoplasm] | several | 3.6.3.8 | SS50377_13502-t26_1-p1 | -
FERRICHabc: Ferrichrome transport via ABC system | ATP [cytoplasm] + Ferrichrome C24H38FeN9O11 [extracellular] + H2O [cytoplasm] → ADP [cytoplasm] + Ferrichrome C24H38FeN9O11 [cytoplasm] + H+ [cytoplasm] + Phosphate [cytoplasm] | several | - | SS50377_10758-t26_1-p1 | -
GBBTNabc: Gamma butyrobetaine transport in via ABC system | ATP [cytoplasm] + Gamma-butyrobetaine [extracellular] + H2O [cytoplasm] → ADP [cytoplasm] + Gamma-butyrobetaine [cytoplasm] + H+ [cytoplasm] + Phosphate [cytoplasm] | several | - | SS50377_14356-t26_1-p1 | -
CHLabc: Choline transport via ABC system | ATP [cytoplasm] + Choline [extracellular] + H2O [cytoplasm] → ADP [cytoplasm] + Choline [cytoplasm] + H+ [cytoplasm] + Phosphate [cytoplasm] | several | - | SS50377_11419-t26_1-p1 or SS50377_14356-t26_1-p1 | -
COabc: Cobalt transport via ABC system | ATP [cytoplasm] + Co2+ [extracellular] + H2O [cytoplasm] → ADP [cytoplasm] + Co2+ [cytoplasm] + H+ [cytoplasm] + Phosphate [cytoplasm] | several | - | SS50377_11419-t26_1-p1 or SS50377_12811-t26_1-p1 | -
MALTabc: Maltose transport via ABC system | ATP [cytoplasm] + H2O [cytoplasm] + Maltose [extracellular] → ADP [cytoplasm] + H+ [cytoplasm] + Maltose [cytoplasm] + Phosphate [cytoplasm] | several | 3.6.3.19 | SS50377_14356-t26_1-p1 | -
PROabc: L-proline transport via ABC system | ATP [cytoplasm] + H2O [cytoplasm] + L-Proline [extracellular] → ADP [cytoplasm] + H+ [cytoplasm] + Phosphate [cytoplasm] + L-Proline [cytoplasm] | several | - | SS50377_11419-t26_1-p1 or SS50377_14356-t26_1-p1 | -
ZNabc: Zinc transport via ABC system | ATP [cytoplasm] + H2O [cytoplasm] + Zinc [extracellular] → ADP [cytoplasm] + H+ [cytoplasm] + Phosphate [cytoplasm] + Zinc [cytoplasm] | several | 3.6.3.5 | SS50377_11419-t26_1-p1 | -
FEDCabc: Iron  III  dicitrate transport via ABC system | ATP [cytoplasm] + 2 Citrate [extracellular] + Iron (Fe3+) [extracellular] + H2O [cytoplasm] → ADP [cytoplasm] + 2 Citrate [cytoplasm] + Iron (Fe3+) [cytoplasm] + H+ [cytoplasm] + Phosphate [cytoplasm] | several | - | SS50377_10758-t26_1-p1 | -
GLNabc: L-glutamine transport via ABC system | ATP [cytoplasm] + L-Glutamine [extracellular] + H2O [cytoplasm] → ADP [cytoplasm] + L-Glutamine [cytoplasm] + H+ [cytoplasm] + Phosphate [cytoplasm] | several | 3.6.3.21 | SS50377_11419-t26_1-p1 | -
MALTHPabc | ATP [cytoplasm] + H2O [cytoplasm] + Maltoheptaose [extracellular] → ADP [cytoplasm] + H+ [cytoplasm] + Maltoheptaose [cytoplasm] + Phosphate [cytoplasm] | several | - | SS50377_14356-t26_1-p1 | -
ECTOINEabc: Ecotine transport in via ABC system | ATP [cytoplasm] + Ectoine [extracellular] + H2O [cytoplasm] → ADP [cytoplasm] + Ectoine [cytoplasm] + H+ [cytoplasm] + Phosphate [cytoplasm] | several | - | SS50377_14356-t26_1-p1 | -
FE2abc: Iron (II) transport via ABC system | ATP [cytoplasm] + Fe2+ [extracellular] + H2O [cytoplasm] → ADP [cytoplasm] + Fe2+ [cytoplasm] + H+ [cytoplasm] + Phosphate [cytoplasm] | several | - | SS50377_16260-t26_1-p1 or SS50377_16375-t26_1-p1 | -
GLYBabc: Glycine betaine transport via ABC system | ATP [cytoplasm] + Glycine betaine [extracellular] + H2O [cytoplasm] → ADP [cytoplasm] + Glycine betaine [cytoplasm] + H+ [cytoplasm] + Phosphate [cytoplasm] | several | - | SS50377_11419-t26_1-p1 or SS50377_14356-t26_1-p1 | -
METabc: L-methionine transport via ABC system | ATP [cytoplasm] + H2O [cytoplasm] + L-Methionine [extracellular] → ADP [cytoplasm] + H+ [cytoplasm] + L-Methionine [cytoplasm] + Phosphate [cytoplasm] | several | - | SS50377_11567-t26_1-p1 or SS50377_15469-t26_1-p1 | -
MG2abc: Magnesium transport via ABC system | ATP [cytoplasm] + H2O [cytoplasm] + Magnesium [extracellular] → ADP [cytoplasm] + H+ [cytoplasm] + Magnesium [cytoplasm] + Phosphate [cytoplasm] | several | 3.6.3.2 | SS50377_16656-t26_1-p1 | -
MNabc: Manganese transport via ABC system | ATP [cytoplasm] + H2O [cytoplasm] + Manganese [extracellular] → ADP [cytoplasm] + H+ [cytoplasm] + Manganese [cytoplasm] + Phosphate [cytoplasm] | several | 3.6.3.35 | SS50377_10758-t26_1-p1 or SS50377_11419-t26_1-p1 | -
NIabc: Nickel transport via ABC system | ATP [cytoplasm] + H2O [cytoplasm] + Nickel [extracellular] → ADP [cytoplasm] + H+ [cytoplasm] + Nickel [cytoplasm] + Phosphate [cytoplasm] | several | 3.6.3.24 | SS50377_11649-t26_1-p1 | -
GLCabc: D-glucose transport via ABC system | ATP [cytoplasm] + D-Glucose [extracellular] + H2O [cytoplasm] → ADP [cytoplasm] + D-Glucose [cytoplasm] + H+ [cytoplasm] + Phosphate [cytoplasm] | several | 3.6.3.17 | SS50377_14356-t26_1-p1 | -
ATPS1: H+-exporting ATPase | ATP [cytoplasm] + H2O [cytoplasm] + H+ [cytoplasm] → ADP [cytoplasm] + 2 H+ [extracellular] + Phosphate [cytoplasm] | several | 3.6.3.6 | SS50377_16656-t26_1-p1 | -
ARBt2r: L-arabinose transport via proton symport | L-Arabinose [extracellular] + H+ [extracellular] → L-Arabinose [cytoplasm] + H+ [cytoplasm] | several | - | SS50377_11992-t26_1-p1 | -
RMNabc: L-rhamnose transport (ATP-dependent) | ATP [cytoplasm] + H2O [cytoplasm] + L-Rhamnose [extracellular] → ADP [cytoplasm] + H+ [cytoplasm] + Phosphate [cytoplasm] + L-Rhamnose [cytoplasm] | several | - | SS50377_10758-t26_1-p1 | -
CHOLSabc_1: Choline sulfate transport in via ABC system | ATP [cytoplasm] + Choline sulfate [extracellular] + H2O [cytoplasm] → ADP [cytoplasm] + Choline sulfate [cytoplasm] + H+ [cytoplasm] + Phosphate [cytoplasm] | several | - | SS50377_14356-t26_1-p1 | -
METSRabc: L methionine R oxide transport via ABC system | ATP [cytoplasm] + H2O [cytoplasm] + L methionine R oxide [extracellular] → ADP [cytoplasm] + H+ [cytoplasm] + L methionine R oxide [cytoplasm] + Phosphate [cytoplasm] | several | - | SS50377_11567-t26_1-p1 | -
METSabc: L methionine S oxide transport via ABC system | ATP [cytoplasm] + H2O [cytoplasm] + L Methionine S oxide [extracellular] → ADP [cytoplasm] + H+ [cytoplasm] + L Methionine S oxide [cytoplasm] + Phosphate [cytoplasm] | several | - | SS50377_11567-t26_1-p1 | -
HISabc: L-histidine transport via ABC system | ATP [cytoplasm] + H2O [cytoplasm] + L-Histidine [extracellular] → ADP [cytoplasm] + H+ [cytoplasm] + L-Histidine [cytoplasm] + Phosphate [cytoplasm] | several | 3.6.3.21 | - | -
TAURabc: Taurine transport via ABC system | ATP [cytoplasm] + H2O [cytoplasm] + Taurine [extracellular] → ADP [cytoplasm] + H+ [cytoplasm] + Phosphate [cytoplasm] + Taurine [cytoplasm] | several | 3.6.3.36 | - | -
HEMEti: Heme transport via ABC system | ATP [cytoplasm] + H2O [cytoplasm] + Protoheme C34H30FeN4O4 [extracellular] → ADP [cytoplasm] + H+ [cytoplasm] + Protoheme C34H30FeN4O4 [cytoplasm] + Phosphate [cytoplasm] | several | 3.6.3.41 | - | -
HCO3abc: Bicarbonate transport via ABC | ATP [cytoplasm] + H2O [cytoplasm] + Bicarbonate [extracellular] → ADP [cytoplasm] + H+ [cytoplasm] + Bicarbonate [cytoplasm] + Phosphate [cytoplasm] | several | - | - | -
GALabc: D-galactose transport via ABC system | ATP [cytoplasm] + D-Galactose [extracellular] + H2O [cytoplasm] → ADP [cytoplasm] + D-Galactose [cytoplasm] + H+ [cytoplasm] + Phosphate [cytoplasm] | several | 3.6.3.17 | - | -
NAt3_2: Sodium proton antiporter (H:NA is 2) | 2 H+ [extracellular] + Sodium [cytoplasm] → 2 H+ [cytoplasm] + Sodium [extracellular] | several | - | - | -
LEUabc: L-leucine transport via ABC system | ATP [cytoplasm] + H2O [cytoplasm] + L-Leucine [extracellular] → ADP [cytoplasm] + H+ [cytoplasm] + L-Leucine [cytoplasm] + Phosphate [cytoplasm] | several | - | - | -
HDCAt2: Hexadecanoate transport via proton symport | H+ [extracellular] + Hexadecanoate (n-C16:0) [extracellular] → H+ [cytoplasm] + Hexadecanoate (n-C16:0) [cytoplasm] | several | - | - | -
MNt2: Manganese transport in via proton symport | H+ [extracellular] + Manganese [extracellular] → H+ [cytoplasm] + Manganese [cytoplasm] | several | - | - | -
MSO3abc: Methanesulfonate transport via ABC system | ATP [cytoplasm] + H2O [cytoplasm] + Methanesulfonate [extracellular] → ADP [cytoplasm] + H+ [cytoplasm] + Methanesulfonate [cytoplasm] + Phosphate [cytoplasm] | several | - | - | -
ATPS3r: ATP synthase three protons for one ATP | ADP [cytoplasm] + 3 H+ [extracellular] + Phosphate [cytoplasm] → ATP [cytoplasm] + H2O [cytoplasm] + 2 H+ [cytoplasm] | several | - | - | -
ALAabc: L-alanine transport via ABC system | L-Alanine [extracellular] + ATP [cytoplasm] + H2O [cytoplasm] → ADP [cytoplasm] + L-Alanine [cytoplasm] + H+ [cytoplasm] + Phosphate [cytoplasm] | several | - | - | -
Protein_t | protein [cytoplasm] → protein [extracellular] | several | - | - | -
HXAt | Hexanoate (n-C6:0) [extracellular] ⇌ Hexanoate (n-C6:0) [cytoplasm] | several | - | - | -
ACTNabc: Acetoin transport via ABC system | R Acetoin [extracellular] + ATP [cytoplasm] + H2O [cytoplasm] → R Acetoin [cytoplasm] + ADP [cytoplasm] + H+ [cytoplasm] + Phosphate [cytoplasm] | several | - | SS50377_11567-t26_1-p1 and SS50377_14480-t26_1-p1 | -
ACTNabc1: Acetoin efflux  via ABC system | R Acetoin [cytoplasm] + ATP [cytoplasm] + H2O [cytoplasm] → R Acetoin [extracellular] + ADP [cytoplasm] + H+ [cytoplasm] + Phosphate [cytoplasm] | several | - | SS50377_11567-t26_1-p1 and SS50377_14480-t26_1-p1 | -
RIBabc1: D ribose transport out via ABC system | ATP [cytoplasm] + H2O [cytoplasm] + D-Ribose [cytoplasm] → ADP [cytoplasm] + H+ [cytoplasm] + Phosphate [cytoplasm] + D-Ribose [extracellular] | several | - | SS50377_11419-t26_1-p1 | -
RIBabc: D-ribose transport via ABC system | ATP [cytoplasm] + H2O [cytoplasm] + D-Ribose [extracellular] → ADP [cytoplasm] + H+ [cytoplasm] + Phosphate [cytoplasm] + D-Ribose [cytoplasm] | several | 3.6.3.17 | (SS50377_17655-t26_1-p1 and SS50377_17655-t26_1-p1) or SS50377_11419-t26_1-p1 or SS50377_14356-t26_1-p1 | -
Cuabc: Copper transport via ABC system | ATP [cytoplasm] + Copper [extracellular] + H2O [cytoplasm] → ADP [cytoplasm] + Copper [cytoplasm] + H+ [cytoplasm] + Phosphate [cytoplasm] | several | 3.6.3.4 | - | -
Cut1: Copper export via ATPase | ATP [cytoplasm] + Copper [cytoplasm] + H2O [cytoplasm] → ADP [cytoplasm] + Copper [extracellular] + H+ [cytoplasm] + Phosphate [cytoplasm] | several | 3.6.3.4 | - | -

Genes: SS50377_15381-t26_1-p1, SS50377_14653-t26_1-p1, SS50377_11419-t26_1-p1, SS50377_14356-t26_1-p1, SS50377_14280-t26_1-p1, SS50377_17655-t26_1-p1, SS50377_11567-t26_1-p1, SS50377_15469-t26_1-p1, SS50377_14480-t26_1-p1, SS50377_11928-t26_1-p1, SS50377_11992-t26_1-p1, SS50377_17129-t26_1-p1, SS50377_13169-t26_1-p1, SS50377_13760-t26_1-p1, SS50377_12476-t26_1-p1, SS50377_16375-t26_1-p1, SS50377_16656-t26_1-p1, SS50377_13502-t26_1-p1, SS50377_10758-t26_1-p1, SS50377_12811-t26_1-p1, SS50377_16260-t26_1-p1, SS50377_11649-t26_1-p1